# Metabolic pathways - Variovorax sp. EBFNA2 (part 5 of 6)
KEGG pathway vae01100
Organism: Variovorax sp. EBFNA2 (Prokaryotes > Bacteria > Betaproteobacteria > Variovorax)
Projected from a reference pathway through KEGG orthologs, so not all of it need apply to this organism.
Only part of this genome's gene assignments is listed here.

[Further reactions]
Hexadecanoic acid <=> Palmitoyl-CoA. ATP + Hexadecanoic acid + CoA <=> AMP + Palmitoyl-CoA + Diphosphate (R01280, EC 6.2.1.3). Catalysed by long-chain-fatty-acid---CoA ligase: RZE79_02160, RZE79_02200, RZE79_10930, RZE79_22090, RZE79_22720, RZE79_22805, RZE79_24350, RZE79_25035, RZE79_27425, RZE79_27585, RZE79_28260, RZE79_28780, RZE79_32175.
Ubiquinone + NADH + H+ => Ubiquinol + NAD+. Ubiquinone + NADH + H+ + 4 H+ <=> Ubiquinol + NAD+ + 4 H+ (R11945, EC 7.1.1.2). Catalysed by NADH-quinone oxidoreductase subunit A: RZE79_20630; NADH-quinone oxidoreductase subunit F: nuoF (RZE79_20605); NADH-quinone oxidoreductase subunit G: nuoG (RZE79_20600); NADH-quinone oxidoreductase subunit H: nuoH (RZE79_20595); NADH-quinone oxidoreductase subunit I: nuoI (RZE79_20590); NADH-quinone oxidoreductase subunit K: nuoK (RZE79_20580); NADH-quinone oxidoreductase subunit L: nuoL (RZE79_20575); NADH-quinone oxidoreductase subunit N: nuoN (RZE79_20565).
Thiosulfate <=> Sulfate. Thiosulfate + 5 H2O + 8 Ferricytochrome c <=> 2 Sulfate + 8 Ferrocytochrome c + 10 H+ (R10151). Catalysed by L-cysteine S-thiosulfotransferase: soxA (RZE79_28670); L-cysteine S-thiosulfotransferase: soxX (RZE79_28665); S-sulfosulfanyl-L-cysteine sulfohydrolase: soxB (RZE79_28660); sulfane dehydrogenase subunit SoxC: soxC (RZE79_28690); sulfur-oxidizing protein SoxY: soxY (RZE79_28680); sulfur-oxidizing protein SoxZ: soxZ (RZE79_28675).
2-Oxoadipate <=> Glutaryl-CoA. 2-Oxoadipate + CoA + NAD+ <=> Glutaryl-CoA + CO2 + NADH + H+ (R01933, EC 1.2.1.-). Catalysed by dihydrolipoyl dehydrogenase: lpdA; 2-oxoglutarate dehydrogenase E2 component (dihydrolipoamide succinyltransferase): odhB.
Malonyl-[acyl-carrier protein] + Hexadecanoyl-[acp] <=> 3-Oxostearoyl-[acp]. Hexadecanoyl-[acp] + Malonyl-[acyl-carrier protein] <=> 3-Oxostearoyl-[acp] + Acyl-carrier protein + CO2 (R07762, EC 2.3.1.179, 2.3.1.41). Catalysed by 3-oxoacyl-[acyl-carrier-protein] synthase I: RZE79_01590, fabB, RZE79_11535; 3-oxoacyl-[acyl-carrier-protein] synthase II: RZE79_00170, RZE79_11010, fabF.
3-Oxostearoyl-[acp] <=> (3R)-3-Hydroxyoctadecanoyl-[acyl-carrier protein]. 3-Oxostearoyl-[acp] + NADPH + H+ <=> (3R)-3-Hydroxyoctadecanoyl-[acyl-carrier protein] + NADP+ (R07763, EC 1.1.1.100). Catalysed by 3-oxoacyl-[acyl-carrier protein] reductase: RZE79_06295, RZE79_10305, RZE79_11660, fabG, RZE79_23175, RZE79_23225, RZE79_28915.
(3R)-3-Hydroxyoctadecanoyl-[acyl-carrier protein] <=> (2E)-Octadecenoyl-[acp]. (3R)-3-Hydroxyoctadecanoyl-[acyl-carrier protein] <=> (2E)-Octadecenoyl-[acp] + H2O (R07764, EC 2.3.1.-, 4.2.1.-). Catalysed by 3-hydroxyacyl-[acyl-carrier-protein] dehydratase: fabZ.
(2E)-Octadecenoyl-[acp] <=> Octadecanoyl-[acyl-carrier protein]. (2E)-Octadecenoyl-[acp] + NADH + H+ <=> Octadecanoyl-[acyl-carrier protein] + NAD+ (R07765, EC 1.3.1.9). Catalysed by enoyl-[acyl-carrier protein] reductase I: fabI.
Retinol <=> Retinal. Retinol + NAD+ <=> Retinal + NADH + H+ (R02124, EC 1.1.1.1). Catalysed by alcohol dehydrogenase, propanol-preferring: RZE79_31040, RZE79_33035, adhP (RZE79_33095).
CoA <=> Acyl-carrier protein. CoA + Apo-[acyl-carrier protein] <=> Adenosine 3',5'-bisphosphate + Acyl-carrier protein (R01625, EC 2.7.8.7). Catalysed by holo-[acyl-carrier protein] synthase: acpS (RZE79_23780).
Acetoacetyl-CoA <=> Acetoacetate. ATP + Acetoacetate + CoA <=> AMP + Diphosphate + Acetoacetyl-CoA (R01357, EC 6.2.1.16). Catalysed by acetoacetyl-CoA synthetase: RZE79_00655.
(S)-3-Hydroxybutanoyl-CoA <=> (R)-3-Hydroxybutanoyl-CoA (R03276, EC 5.1.2.3). Catalysed by 3-hydroxyacyl-CoA dehydrogenase / enoyl-CoA hydratase / 3-hydroxybutyryl-CoA epimerase / enoyl-CoA isomerase: fadB.
Poly-beta-hydroxybutyrate <=> (R)-3-((R)-3-Hydroxybutanoyloxy)butanoate. Poly-beta-hydroxybutyrate + H2O <=> Poly[(R)-3-hydroxybutanoate]x + (R)-3-((R)-3-Hydroxybutanoyloxy)butanoate (R05118, EC 3.1.1.75). Catalysed by poly(3-hydroxybutyrate) depolymerase: phaZ (RZE79_10020), phaZ (RZE79_18920).
Crotonoyl-CoA <=> Butanoyl-CoA. Butanoyl-CoA + NAD+ <=> Crotonoyl-CoA + NADH + H+ (R01171, EC 1.3.1.44). Catalysed by enoyl-[acyl-carrier protein] reductase / trans-2-enoyl-CoA reductase (NAD+): fabV.
3-Oxopropanoate <=> beta-Alanine. L-Alanine + 3-Oxopropanoate <=> Pyruvate + beta-Alanine (R00907, EC 2.6.1.18). Catalysed by beta-alanine--pyruvate transaminase: RZE79_27555.
3-Oxopropanoate <=> beta-Alanine. beta-Alanine + 2-Oxoglutarate <=> 3-Oxopropanoate + L-Glutamate (R00908, EC 2.6.1.19). Catalysed by 4-aminobutyrate aminotransferase: gabT.
Propanoyl-CoA <=> 2-Methylacetoacetyl-CoA. Propanoyl-CoA + Acetyl-CoA <=> CoA + 2-Methylacetoacetyl-CoA (R00927, EC 2.3.1.16). Catalysed by acetyl-CoA acyltransferase: RZE79_03630.
2,5-Dichloro-4-oxohex-2-enedioate <=> 2,5-Dichloro-carboxymethylenebut-2-en-4-olide. 2,5-Dichloro-carboxymethylenebut-2-en-4-olide + H2O <=> 2,5-Dichloro-4-oxohex-2-enedioate (R06835, EC 3.1.1.45). Catalysed by carboxymethylenebutenolidase: RZE79_28230.
L-Glutamate <=> L-Glutamine. L-Glutamine + H2O <=> L-Glutamate + Ammonia (R00256, EC 6.3.5.5). Catalysed by carbamoyl-phosphate synthase large subunit: carB; carbamoyl-phosphate synthase small subunit: carA.
L-Glutamate <=> D-Glutamate (R00260, EC 5.1.1.3). Catalysed by glutamate racemase: murI (RZE79_13815).
L-Glutamate <=> (S)-1-Pyrroline-5-carboxylate. (S)-1-Pyrroline-5-carboxylate + NAD+ + 2 H2O <=> L-Glutamate + NADH + H+ (R00707, EC 1.2.1.88). Catalysed by RHH-type transcriptional regulator, proline utilization regulon repressor / proline dehydrogenase / delta 1-pyrroline-5-carboxylate dehydrogenase: putA.
Glyoxylate <=> 2-Hydroxy-3-oxopropanoate. 2 Glyoxylate <=> 2-Hydroxy-3-oxopropanoate + CO2 (R00013, EC 4.1.1.47). Catalysed by tartronate-semialdehyde synthase: gcl (RZE79_07955).
(4R)-4-Hydroxy-2-oxoglutarate <=> L-erythro-4-Hydroxyglutamate. L-erythro-4-Hydroxyglutamate + 2-Oxoglutarate <=> (4R)-4-Hydroxy-2-oxoglutarate + L-Glutamate (R05052, EC 2.6.1.1). Catalysed by aspartate aminotransferase: RZE79_01770.
L-erythro-4-Hydroxyglutamate <=> L-1-Pyrroline-3-hydroxy-5-carboxylate. L-1-Pyrroline-3-hydroxy-5-carboxylate + NAD+ + 2 H2O <=> L-erythro-4-Hydroxyglutamate + NADH + H+ (R04444, EC 1.2.1.88). Catalysed by RHH-type transcriptional regulator, proline utilization regulon repressor / proline dehydrogenase / delta 1-pyrroline-5-carboxylate dehydrogenase: putA.
L-erythro-4-Hydroxyglutamate <=> L-1-Pyrroline-3-hydroxy-5-carboxylate. L-1-Pyrroline-3-hydroxy-5-carboxylate + NADP+ + 2 H2O <=> L-erythro-4-Hydroxyglutamate + NADPH + H+ (R04445, EC 1.2.1.88). Catalysed by RHH-type transcriptional regulator, proline utilization regulon repressor / proline dehydrogenase / delta 1-pyrroline-5-carboxylate dehydrogenase: putA.
L-erythro-4-Hydroxyglutamate <=> L-4-Hydroxyglutamate semialdehyde. L-erythro-4-Hydroxyglutamate + NADH + H+ <=> L-4-Hydroxyglutamate semialdehyde + NAD+ + H2O (R05051, EC 1.2.1.88). Catalysed by RHH-type transcriptional regulator, proline utilization regulon repressor / proline dehydrogenase / delta 1-pyrroline-5-carboxylate dehydrogenase: putA.
(4R)-4-Hydroxy-2-oxoglutarate <=> L-erythro-4-Hydroxyglutamate. D-Aspartate + (4R)-4-Hydroxy-2-oxoglutarate <=> Oxaloacetate + L-erythro-4-Hydroxyglutamate (R05053, EC 2.6.1.21). Catalysed by D-alanine transaminase: RZE79_27895.
Glyoxylate <=> Glycolate. Glycolate + Acceptor <=> Glyoxylate + Reduced acceptor (R00476, EC 1.1.99.14). Catalysed by glycolate dehydrogenase FAD-linked subunit: RZE79_01385; glycolate dehydrogenase FAD-binding subunit: glcE; glycolate dehydrogenase iron-sulfur subunit: glcF.
L-Serine + Glyoxylate <=> Glycine + Hydroxypyruvate. L-Serine + Pyruvate <=> Hydroxypyruvate + L-Alanine (R00585, EC 2.6.1.51). Catalysed by alanine-glyoxylate transaminase / serine-glyoxylate transaminase / serine-pyruvate transaminase: RZE79_09380.
Hydroxypyruvate <=> 2-Hydroxy-3-oxopropanoate (R01394, EC 5.3.1.22). Catalysed by hydroxypyruvate isomerase: hyi (RZE79_07950).
Glycine <=> L-Threonine. L-Threonine <=> Glycine + Acetaldehyde (R00751, EC 4.1.2.48). Catalysed by threonine aldolase: ltaE (RZE79_03020).
alpha-Aminopropiononitrile <=> Alanine. alpha-Aminopropiononitrile + 2 H2O <=> Alanine + Ammonia (R03542, EC 3.5.5.1). Catalysed by nitrilase: RZE79_32055.
gamma-Amino-gamma-cyanobutanoate <=> Glutamate. gamma-Amino-gamma-cyanobutanoate + 2 H2O <=> Glutamate + Ammonia (R01887, EC 3.5.5.1). Catalysed by nitrilase: RZE79_32055.
L-Aspartate <=> D-Aspartate (R00491, EC 5.1.1.13). Catalysed by aspartate racemase: RZE79_08735.
Acetate <=> Acetyl-CoA. ATP + Acetate + CoA <=> ADP + Acetyl-CoA + Orthophosphate (R00229, EC 6.2.1.13). Catalysed by acetate---CoA ligase (ADP-forming): RZE79_16075, RZE79_26875.
Acetate <=> Acetyl adenylate. ATP + Acetate <=> Diphosphate + Acetyl adenylate (R00316, EC 6.2.1.1). Catalysed by acetyl-CoA synthetase: acs, RZE79_19615.
Acetyl adenylate <=> Acetyl-CoA. Acetyl adenylate + CoA <=> AMP + Acetyl-CoA (R00236, EC 6.2.1.1). Catalysed by acetyl-CoA synthetase: acs, RZE79_19615.
Acetaldehyde <=> Acetate. Acetaldehyde + NADP+ + H2O <=> Acetate + NADPH + H+ (R00711, EC 1.2.1.-). Catalysed by aldehyde dehydrogenase: adh (RZE79_12170), adh (RZE79_30590).
Phosphonoacetaldehyde <=> Phosphonoacetate. Phosphonoacetaldehyde + NAD+ + H2O <=> Phosphonoacetate + NADH + H+ (R04251, EC 1.2.1.-). Catalysed by phosphonoacetaldehyde dehydrogenase: phnY (RZE79_08990), phnY (RZE79_27975).
Phosphonoacetate <=> Acetate. Phosphonoacetate + H2O <=> Acetate + Orthophosphate (R00318, EC 3.11.1.2). Catalysed by phosphonoacetate hydrolase: phnA (RZE79_08985), phnA (RZE79_27980).
Pyruvate <=> (R)-Lactate. (R)-Lactate + 2 Ferricytochrome c <=> Pyruvate + 2 Ferrocytochrome c + 2 H+ (R00197, EC 1.1.2.4). Catalysed by D-lactate dehydrogenase (cytochrome): RZE79_00290.
Acetyl phosphate <=> Acetate. Acetyl phosphate + H2O <=> Acetate + Orthophosphate (R00317, EC 3.6.1.7). Catalysed by acylphosphatase: RZE79_27175.
Pyruvate <=> Acetyl-CoA. Pyruvate + CoA + NAD+ <=> Acetyl-CoA + CO2 + NADH + H+ (R00209, EC 1.2.1.104). Catalysed by pyruvate dehydrogenase E1 component: aceE (RZE79_18710), mdeB (RZE79_29705); dihydrolipoyl dehydrogenase: lpdA; pyruvate dehydrogenase E2 component (dihydrolipoyllysine-residue acetyltransferase): aceF (RZE79_18705).
L-Cysteate <=> 3-Sulfopyruvate. L-Cysteate + 2-Oxoglutarate <=> 3-Sulfopyruvate + L-Glutamate (R02433, EC 2.6.1.1). Catalysed by aspartate aminotransferase: RZE79_01770.
Pyruvate <=> D-Alanine. D-Alanine + 2-Oxoglutarate <=> Pyruvate + D-Glutamate (R01148, EC 2.6.1.21). Catalysed by D-alanine transaminase: RZE79_27895.
D-Alanine <=> D-Alanyl-D-alanine. ATP + 2 D-Alanine <=> ADP + Orthophosphate + D-Alanyl-D-alanine (R01150, EC 6.3.2.4). Catalysed by D-alanine-D-alanine ligase: RZE79_04215.
Pyruvate <=> D-Alanine. D-Amino acid + Pyruvate <=> 2-Oxo acid + D-Alanine (R01344, EC 2.6.1.21). Catalysed by D-alanine transaminase: RZE79_27895.
3-Sulfinylpyruvate <=> 3-Sulfino-L-alanine. 3-Sulfino-L-alanine + 2-Oxoglutarate <=> 3-Sulfinylpyruvate + L-Glutamate (R02619, EC 2.6.1.1). Catalysed by aspartate aminotransferase: RZE79_01770.
Mercaptopyruvate <=> L-Cysteine. L-Cysteine + 2-Oxoglutarate <=> Mercaptopyruvate + Glutamate (R00896, EC 2.6.1.1). Catalysed by aspartate aminotransferase: RZE79_01770.
Methylglyoxal <=> Hydroxyacetone. Methylglyoxal + NADH + H+ <=> Hydroxyacetone + NAD+ (R10718, EC 1.1.1.-). Catalysed by methylglyoxal reductase: RZE79_02070.
Phosphoenolpyruvate <=> Pyruvate. Nucleoside triphosphate + Pyruvate <=> NDP + Phosphoenolpyruvate (R02320, EC 2.7.1.40). Catalysed by pyruvate kinase: pyk.
Oxaloacetate <=> L-Aspartate. L-Aspartate + H2O + Oxygen <=> Oxaloacetate + Ammonia + Hydrogen peroxide (R00357, EC 1.4.3.16). Catalysed by L-aspartate oxidase: nadB.
2-Oxoglutarate <=> Succinyl-CoA. 2-Oxoglutarate + CoA + NAD+ <=> Succinyl-CoA + CO2 + NADH + H+ (R08549, EC 1.2.1.105). Catalysed by dihydrolipoyl dehydrogenase: lpdA; 2-oxoglutarate dehydrogenase E2 component (dihydrolipoamide succinyltransferase): odhB.
Succinate semialdehyde <=> 2,4-Dihydroxyhept-2-enedioate. Succinate semialdehyde + Pyruvate <=> 2,4-Dihydroxyhept-2-enedioate (R01647, EC 4.1.2.52). Catalysed by 4-hydroxy-2-oxoheptanedioate aldolase: hpaI (RZE79_01470), hpaI (RZE79_30485).
2-Hydroxy-6-oxoocta-2,4,7-trienoate <=> 3-Vinylcatechol. 3-Vinylcatechol + Oxygen <=> 2-Hydroxy-6-oxoocta-2,4,7-trienoate (R05404, EC 1.13.11.2). Catalysed by catechol 2,3-dioxygenase: RZE79_18265.
2-Methylpropanoyl-CoA <=> 2-Methylprop-2-enoyl-CoA. 2-Methylpropanoyl-CoA + Acceptor <=> 2-Methylprop-2-enoyl-CoA + Reduced acceptor (R02661, EC 1.3.8.7). Catalysed by acyl-CoA dehydrogenase: RZE79_12400, RZE79_19570, RZE79_22860, RZE79_24370, RZE79_24660, RZE79_28955.
2-Methylprop-2-enoyl-CoA <=> (S)-3-Hydroxyisobutyryl-CoA. 2-Methylprop-2-enoyl-CoA + H2O <=> (S)-3-Hydroxyisobutyryl-CoA (R04224, EC 4.2.1.17). Catalysed by enoyl-CoA hydratase: RZE79_26460; 3-hydroxyacyl-CoA dehydrogenase / enoyl-CoA hydratase / 3-hydroxybutyryl-CoA epimerase / enoyl-CoA isomerase: fadB.
(S)-3-Hydroxyisobutyrate <=> (S)-Methylmalonate semialdehyde. (S)-3-Hydroxyisobutyrate + NAD+ <=> (S)-Methylmalonate semialdehyde + NADH + H+ (R05066, EC 1.1.1.31). Catalysed by 3-hydroxyisobutyrate dehydrogenase: mmsB (RZE79_12305).
(S)-Methylmalonate semialdehyde <=> Propanoyl-CoA. (S)-Methylmalonate semialdehyde + CoA + NAD+ <=> Propanoyl-CoA + CO2 + NADH + H+ (R00935, EC 1.2.1.27). Catalysed by malonate-semialdehyde dehydrogenase (acetylating) / methylmalonate-semialdehyde dehydrogenase: RZE79_09005.
(S)-Methylmalonate semialdehyde <=> L-3-Aminoisobutanoate. L-Alanine + (S)-Methylmalonate semialdehyde <=> Pyruvate + L-3-Aminoisobutanoate (R04187, EC 2.6.1.18). Catalysed by beta-alanine--pyruvate transaminase: RZE79_27555.
D-Phenylalanine <=> Phenylpyruvate. D-Phenylalanine + 2-Oxoglutarate <=> Phenylpyruvate + D-Glutamate (R01582, EC 2.6.1.21). Catalysed by D-alanine transaminase: RZE79_27895.
L-Phenylalanine <=> 2-Phenylacetamide. L-Phenylalanine + Oxygen <=> 2-Phenylacetamide + CO2 (R00698, EC 1.11.1.21). Catalysed by catalase-peroxidase: katG (RZE79_19250).
L-Phenylalanine <=> L-Tyrosine. Tetrahydrobiopterin + L-Phenylalanine + Oxygen <=> Dihydrobiopterin + L-Tyrosine + H2O (R01795, EC 1.14.16.1). Catalysed by phenylalanine-4-hydroxylase: phhA (RZE79_27420).
4-Coumaryl alcohol <=> p-Hydroxyphenyl lignin (R04007, EC 1.11.1.21). Catalysed by catalase-peroxidase: katG.
Coniferyl alcohol <=> Guaiacyl lignin (R02596, EC 1.11.1.21). Catalysed by catalase-peroxidase: katG.
Sinapyl alcohol <=> Syringyl lignin (R03919, EC 1.11.1.21). Catalysed by catalase-peroxidase: katG.
Itaconate <=> Itaconyl-CoA. ATP + Itaconate + CoA <=> ADP + Orthophosphate + Itaconyl-CoA (R02404, EC 6.2.1.5). Catalysed by succinyl-CoA synthetase alpha subunit: sucD; succinyl-CoA synthetase beta subunit: sucC.
GTP <=> Guanosine 3'-diphosphate 5'-triphosphate. ATP + GTP <=> AMP + Guanosine 3'-diphosphate 5'-triphosphate (R00429, EC 2.7.6.5). Catalysed by GTP pyrophosphokinase: RZE79_14205.
GDP <=> GTP. GTP + Pyruvate <=> GDP + Phosphoenolpyruvate (R00430, EC 2.7.1.40). Catalysed by pyruvate kinase: pyk.
GTP <=> 3',5'-Cyclic GMP. GTP <=> 3',5'-Cyclic GMP + Diphosphate (R00434, EC 4.6.1.1). Catalysed by adenylate cyclase: RZE79_14620.
Xanthosine 5'-phosphate <=> Xanthosine. Xanthosine 5'-phosphate + H2O <=> Xanthosine + Orthophosphate (R02719, EC 3.1.3.5). Catalysed by 5'-nucleotidase: RZE79_04910; 5'/3'-nucleotidase: surE.
Deoxyguanosine <=> dGMP. dGMP + H2O <=> Deoxyguanosine + Orthophosphate (R01968, EC 3.1.3.5, 3.1.3.89). Catalysed by 5'-nucleotidase: RZE79_04910; 5'/3'-nucleotidase: surE; 5'-nucleotidase: RZE79_25130.
Tetrahydrofolate <=> 10-Formyltetrahydrofolate. 10-Formyltetrahydrofolate + H2O <=> Formate + Tetrahydrofolate (R00944, EC 3.5.1.10). Catalysed by formyltetrahydrofolate deformylase: purU (RZE79_27560).
Tetrahydrofolate <=> 10-Formyltetrahydrofolate. L-Methionyl-tRNA + 10-Formyltetrahydrofolate <=> Tetrahydrofolate + N-Formylmethionyl-tRNA (R03940, EC 2.1.2.9). Catalysed by methionyl-tRNA formyltransferase: fmt (RZE79_29540).
Tetrahydrofolate <=> 5,10-Methenyltetrahydrofolate. 5'-Phosphoribosylglycinamide + 5,10-Methenyltetrahydrofolate + H2O <=> 5'-Phosphoribosyl-N-formylglycinamide + Tetrahydrofolate (R04326, EC 2.1.2.2). Catalysed by phosphoribosylglycinamide formyltransferase 1: purN.
P1,P4-Bis(5'-adenosyl)tetraphosphate <=> ADP. P1,P4-Bis(5'-adenosyl)tetraphosphate + H2O <=> 2 ADP (R00125, EC 3.6.1.41). Catalysed by bis(5'-nucleosyl)-tetraphosphatase (symmetrical): RZE79_08470.
AMP <=> Adenosine. ATP + Adenosine <=> ADP + AMP (R00185, EC 2.7.1.20). Catalysed by adenosine kinase: RZE79_04375.
Adenosine <=> Adenine. Adenosine + Orthophosphate <=> Adenine + alpha-D-Ribose 1-phosphate (R01561, EC 2.4.2.1). Catalysed by purine-nucleoside/S-methyl-5'-thioadenosine phosphorylase / adenosine deaminase: pgeF.
ATP <=> 3',5'-Cyclic AMP. ATP <=> 3',5'-Cyclic AMP + Diphosphate (R00089, EC 4.6.1.1). Catalysed by adenylate cyclase: RZE79_14620.
3',5'-Cyclic AMP <=> AMP. 3',5'-Cyclic AMP + H2O <=> AMP (R00191, EC 3.1.4.53). Catalysed by 3',5'-cyclic-AMP phosphodiesterase: RZE79_24650.
dATP <=> dADP. dATP + Pyruvate <=> dADP + Phosphoenolpyruvate (R01138, EC 2.7.1.40). Catalysed by pyruvate kinase: pyk.
dADP <=> dAMP. ATP + dAMP <=> ADP + dADP (R01547, EC 2.7.4.3). Catalysed by adenylate kinase: adk.
dAMP <=> Deoxyadenosine. dAMP + H2O <=> Deoxyadenosine + Orthophosphate (R02088, EC 3.1.3.5, 3.1.3.89). Catalysed by 5'-nucleotidase: RZE79_04910; 5'/3'-nucleotidase: surE; 5'-nucleotidase: RZE79_25130.
Cob(I)yrinate a,c diamide <=> Adenosyl cobyrinate a,c diamide. Cob(I)yrinate a,c diamide + ATP <=> Adenosyl cobyrinate a,c diamide + Triphosphate (R05220, EC 2.5.1.17). Catalysed by cob(I)alamin adenosyltransferase: cobO.
IMP <=> GMP. IMP + Ammonia + NADP+ <=> GMP + NADPH + H+ (R01134, EC 1.7.1.7). Catalysed by GMP reductase: RZE79_08655.
Dimethylallyl diphosphate <=> tRNA containing 6-isopentenyladenosine. Dimethylallyl diphosphate + tRNA adenine <=> Diphosphate + tRNA containing 6-isopentenyladenosine (R01122, EC 2.5.1.75). Catalysed by tRNA dimethylallyltransferase: miaA (RZE79_20410).
D-Fructose 1-phosphate <=> Glycerone phosphate. D-Fructose 1-phosphate <=> Glycerone phosphate + D-Glyceraldehyde (R02568, EC 4.1.2.13). Catalysed by fructose-bisphosphate aldolase, class II: fba.
D-Mannose <=> D-Mannose 6-phosphate. Protein N(pi)-phospho-L-histidine + D-Mannose <=> Protein histidine + D-Mannose 6-phosphate (R02630, EC 2.7.1.191). Catalysed by mannose PTS system EIIA component: RZE79_28065.
CMP <=> Cytidine. CMP + H2O <=> Cytidine + Orthophosphate (R00511, EC 3.1.3.5). Catalysed by 5'-nucleotidase: RZE79_04910; 5'/3'-nucleotidase: surE.
Uracil <=> Cytosine. Cytosine + H2O <=> Uracil + Ammonia (R00974, EC 3.5.4.1). Catalysed by cytosine/creatinine deaminase: RZE79_15670, RZE79_19945.
dCTP <=> dUTP. dCTP + H2O <=> dUTP + Ammonia (R02325, EC 3.5.4.13). Catalysed by dCTP deaminase: dcd (RZE79_08380).
dUDP <=> dUMP. ATP + dUMP <=> ADP + dUDP (R02098, EC 2.7.4.9). Catalysed by dTMP kinase: tmk.
(S)-5-Amino-3-oxohexanoic acid <=> L-3-Aminobutyryl-CoA. (S)-5-Amino-3-oxohexanoic acid + Acetyl-CoA <=> L-3-Aminobutyryl-CoA + Acetoacetate (R10564, EC 2.3.1.247). Catalysed by 3-keto-5-aminohexanoate cleavage enzyme: RZE79_31970.
D-Lysine <=> 6-Amino-2-oxohexanoate. D-Lysine + 2-Oxo acid <=> 6-Amino-2-oxohexanoate + D-Amino acid (R02851, EC 2.6.1.21). Catalysed by D-alanine transaminase: RZE79_27895.
Cadaverine <=> 5-Aminopentanal. Cadaverine + H2O + Oxygen <=> 5-Aminopentanal + Ammonia + Hydrogen peroxide (R06740, EC 1.4.3.21). Catalysed by primary-amine oxidase: tynA (RZE79_26910).
Uroporphyrinogen I <=> Coproporphyrinogen I. Uroporphyrinogen I <=> Coproporphyrinogen I + 4 CO2 (R04972, EC 4.1.1.37). Catalysed by uroporphyrinogen decarboxylase: hemE.
Heme <=> Heme O. Heme + H2O + trans,trans-Farnesyl diphosphate <=> Heme O + Diphosphate (R07411, EC 2.5.1.141). Catalysed by heme o synthase: cyoE (RZE79_25510).
Hydroxyproline <=> L-1-Pyrroline-3-hydroxy-5-carboxylate. Hydroxyproline + NAD+ <=> L-1-Pyrroline-3-hydroxy-5-carboxylate + NADH + H+ (R03291, EC 1.5.1.2). Catalysed by pyrroline-5-carboxylate reductase: proC.
Hydroxyproline <=> L-1-Pyrroline-3-hydroxy-5-carboxylate. Hydroxyproline + NADP+ <=> L-1-Pyrroline-3-hydroxy-5-carboxylate + NADPH + H+ (R03293, EC 1.5.1.2). Catalysed by pyrroline-5-carboxylate reductase: proC.
alpha-D-Ribose 1-phosphate <=> D-Ribose 5-phosphate (R01057, EC 5.4.2.2). Catalysed by phosphoglucomutase: pgm.
UMP <=> Uridine. UMP + H2O <=> Uridine + Orthophosphate (R00963, EC 3.1.3.5). Catalysed by 5'-nucleotidase: RZE79_04910; 5'/3'-nucleotidase: surE.
UMP <=> Uracil. UMP + Diphosphate <=> Uracil + 5-Phospho-alpha-D-ribose 1-diphosphate (R00966, EC 2.4.2.9). Catalysed by uracil phosphoribosyltransferase: upp (RZE79_15625); pyrimidine operon attenuation protein / uracil phosphoribosyltransferase: pyrR (RZE79_26285).
Thiamin diphosphate <=> Thiamin monophosphate. Thiamin diphosphate + H2O <=> Thiamin monophosphate + Orthophosphate (R00615, EC 3.6.1.-). Catalysed by ribosome biogenesis GTPase / thiamine phosphate phosphatase: rsgA.
Thiamin diphosphate <=> Thiamin triphosphate. Thiamin diphosphate + ADP <=> Thiamin triphosphate + AMP (R11319, EC 2.7.4.3). Catalysed by adenylate kinase: adk.
4-Hydroxybenzoate <=> 3,4-Dihydroxybenzoate. 4-Hydroxybenzoate + Oxygen + NADPH + H+ <=> 3,4-Dihydroxybenzoate + NADP+ + H2O (R01298, EC 1.14.13.2). Catalysed by p-hydroxybenzoate 3-monooxygenase: pobA (RZE79_17050).
Links Ubiquinol and Ubiquinone. 2 Ubiquinol + Oxygen + 4 H+ <=> 2 Ubiquinone + 2 H2O + 4 H+ (R11325, EC 7.1.1.7). Catalysed by cytochrome bd ubiquinol oxidase subunit II: cydB (RZE79_11620).
Links Ubiquinol and Ubiquinone. 2 Ubiquinol + Oxygen + 8 H+ <=> 2 Ubiquinone + 2 H2O + 8 H+ (R11335, EC 7.1.1.3). Catalysed by cytochrome o ubiquinol oxidase subunit II: cyoA (RZE79_07075); cytochrome o ubiquinol oxidase subunit I: cyoB (RZE79_07070).
UDP-N-acetylmuramoyl-L-alanyl-gamma-D-glutamyl-meso-2,6-diaminopimelate <=> UDP-N-acetylmuramoyl-L-alanyl-D-glutamyl-6-carboxy-L-lysyl-D-alanyl-D-alanine. ATP + UDP-N-acetylmuramoyl-L-alanyl-gamma-D-glutamyl-meso-2,6-diaminopimelate + D-Alanyl-D-alanine <=> ADP + Orthophosphate + UDP-N-acetylmuramoyl-L-alanyl-D-glutamyl-6-carboxy-L-lysyl-D-alanyl-D-alanine (R04617, EC 6.3.2.10). Catalysed by UDP-N-acetylmuramoyl-tripeptide--D-alanyl-D-alanine ligase: murF (RZE79_04185).
UDP-N-acetylmuramoyl-L-alanyl-D-glutamyl-6-carboxy-L-lysyl-D-alanyl-D-alanine <=> Undecaprenyl-diphospho-N-acetylmuramoyl-L-alanyl-D-glutamyl-meso-2,6-diaminopimeloyl-D-alanyl-D-alanine. UDP-N-acetylmuramoyl-L-alanyl-D-glutamyl-6-carboxy-L-lysyl-D-alanyl-D-alanine + di-trans,poly-cis-Undecaprenyl phosphate <=> UMP + Undecaprenyl-diphospho-N-acetylmuramoyl-L-alanyl-D-glutamyl-meso-2,6-diaminopimeloyl-D-alanyl-D-alanine (R05630, EC 2.7.8.13). Catalysed by phospho-N-acetylmuramoyl-pentapeptide-transferase: mraY (RZE79_04190).
Undecaprenyl-diphospho-N-acetylmuramoyl-L-alanyl-D-glutamyl-meso-2,6-diaminopimeloyl-D-alanyl-D-alanine <=> Undecaprenyl-diphospho-N-acetylmuramoyl-(N-acetylglucosamine)-L-alanyl-D-glutamyl-meso-2,6-diaminopimeloyl-D-alanyl-D-alanine. Undecaprenyl-diphospho-N-acetylmuramoyl-L-alanyl-D-glutamyl-meso-2,6-diaminopimeloyl-D-alanyl-D-alanine + UDP-N-acetyl-alpha-D-glucosamine <=> Undecaprenyl-diphospho-N-acetylmuramoyl-(N-acetylglucosamine)-L-alanyl-D-glutamyl-meso-2,6-diaminopimeloyl-D-alanyl-D-alanine + UDP (R05032, EC 2.4.1.227). Catalysed by UDP-N-acetylglucosamine--N-acetylmuramyl-(pentapeptide) pyrophosphoryl-undecaprenol N-acetylglucosamine transferase: murG (RZE79_04205).
Sucrose <=> D-Glucose + D-Fructose. Sucrose + H2O <=> D-Fructose + D-Glucose (R00801, EC 3.2.1.20). Catalysed by alpha-glucosidase: RZE79_02315.
alpha,alpha'-Trehalose 6-phosphate <=> alpha,alpha-Trehalose. alpha,alpha'-Trehalose 6-phosphate + H2O <=> alpha,alpha-Trehalose + Orthophosphate (R02778, EC 3.1.3.12). Catalysed by trehalose 6-phosphate phosphatase: otsB (RZE79_04620).
UDP-glucose <=> Cellulose. UDP-glucose + Cellulose <=> UDP + Cellulose (R02889, EC 2.4.1.12). Catalysed by cellulose synthase (UDP-forming): bcsA (RZE79_15430).
D-Glucarate <=> 5-Dehydro-4-deoxy-D-glucarate. D-Glucarate <=> 5-Dehydro-4-deoxy-D-glucarate + H2O (R02752, EC 4.2.1.40). Catalysed by glucarate dehydratase: gudD (RZE79_10365).
D-Glucarate <=> 2-Dehydro-3-deoxy-D-glucarate. D-Glucarate <=> 2-Dehydro-3-deoxy-D-glucarate + H2O (R08056, EC 4.2.1.40). Catalysed by glucarate dehydratase: gudD.
(Indol-3-yl)acetamide <=> Indole-3-acetate. (Indol-3-yl)acetamide + H2O <=> Indole-3-acetate + Ammonia (R03096, EC 3.5.1.-). Catalysed by indoleacetamide hydrolase: iaaH (RZE79_34745).
(Indol-3-yl)acetamide <=> 3-Indoleacetonitrile. (Indol-3-yl)acetamide <=> 3-Indoleacetonitrile + H2O (R04020, EC 4.2.1.84). Catalysed by nitrile hydratase subunit alpha: nthA (RZE79_09935); nitrile hydratase subunit beta: nthB (RZE79_09940).
3-Indoleacetonitrile <=> Indole-3-acetate. 3-Indoleacetonitrile + 2 H2O <=> Indole-3-acetate + Ammonia (R03093, EC 3.5.5.1). Catalysed by nitrilase: RZE79_32055.
4-Hydroxybenzoyl-CoA <=> 4-Hydroxybenzoate. 4-Hydroxybenzoyl-CoA + H2O <=> 4-Hydroxybenzoate + CoA (R01301, EC 3.1.2.23). Catalysed by 4-hydroxybenzoyl-CoA thioesterase: RZE79_23160.
Phenylacetyl-CoA <=> Phenylacetic acid. Phenylacetyl-CoA + H2O <=> Phenylacetic acid + CoA (R09840, EC 3.1.2.-). Catalysed by acyl-CoA thioesterase: paaI (RZE79_06185).
3-Oxoadipyl-CoA <=> 3-Oxoadipate. Succinyl-CoA + 3-Oxoadipate <=> Succinate + 3-Oxoadipyl-CoA (R02990, EC 2.8.3.6). Catalysed by 3-oxoadipate CoA-transferase, alpha subunit: RZE79_25915; 3-oxoadipate CoA-transferase, beta subunit: RZE79_25910.
L-Formylkynurenine <=> Formylanthranilate. L-Formylkynurenine + H2O <=> Formylanthranilate + L-Alanine (R03936, EC 3.7.1.3). Catalysed by kynureninase: kynU.
Formylanthranilate <=> Anthranilate. Formylanthranilate + H2O <=> Formate + Anthranilate (R00988, EC 3.5.1.9). Catalysed by arylformamidase: kynB.
Anthranilate <=> L-Kynurenine. L-Kynurenine + H2O <=> Anthranilate + L-Alanine (R00987, EC 3.7.1.3). Catalysed by kynureninase: kynU.
3-Hydroxyanthranilate <=> Cinnavalininate. 2 3-Hydroxyanthranilate + 4 Oxygen <=> Cinnavalininate + 2 Superoxide + 2 Hydrogen peroxide + 2 H+ (R02670, EC 1.11.1.21, 1.11.1.6). Catalysed by catalase: RZE79_02740, RZE79_12865; catalase-peroxidase: katG.
Nicotinate D-ribonucleotide <=> Nicotinate. Nicotinate D-ribonucleotide + Diphosphate + ADP + Orthophosphate <=> Nicotinate + 5-Phospho-alpha-D-ribose 1-diphosphate + ATP + H2O + H+ (R01724, EC 6.3.4.21). Catalysed by nicotinate phosphoribosyltransferase: pncB (RZE79_10535).
Nicotinate <=> Nicotinamide. Nicotinamide + H2O <=> Nicotinate + Ammonia (R01268, EC 3.5.1.19). Catalysed by nicotinamidase/pyrazinamidase: pncA (RZE79_01210).
Nicotinate D-ribonucleotide <=> Nicotinate D-ribonucleoside. Nicotinate D-ribonucleotide + H2O <=> Nicotinate D-ribonucleoside + Orthophosphate (R03346, EC 3.1.3.5). Catalysed by 5'-nucleotidase: RZE79_04910; 5'/3'-nucleotidase: surE.
NAD+ <=> NADP+. NADPH + NAD+ + H+ <=> NADP+ + NADH + H+ (R13176, EC 7.1.1.1). Catalysed by proton-translocating NAD(P)+ transhydrogenase subunit beta: RZE79_02195.
dGDP <=> dGTP. dGTP + Pyruvate <=> dGDP + Phosphoenolpyruvate (R01858, EC 2.7.1.40). Catalysed by pyruvate kinase: pyk.
dGDP <=> dGMP. ATP + dGMP <=> ADP + dGDP (R02090, EC 2.7.4.8). Catalysed by guanylate kinase: gmk.
L-Alanine <=> D-Alanine (R00401, EC 5.1.1.1). Catalysed by alanine racemase: alr (RZE79_01420).
2,3-Dihydroxytoluene <=> 2-Hydroxy-6-keto-2,4-heptadienoate. 2,3-Dihydroxytoluene + Oxygen <=> 2-Hydroxy-6-keto-2,4-heptadienoate (R04089, EC 1.13.11.2). Catalysed by catechol 2,3-dioxygenase: RZE79_18265.
Formate <=> CO2. Formate + NAD+ <=> H+ + CO2 + NADH (R00519, EC 1.17.1.9). Catalysed by formate dehydrogenase iron-sulfur subunit: fdh3B (RZE79_09675).
D-Arginine <=> 5-Guanidino-2-oxopentanoate. D-Arginine + 2-Oxo acid <=> 5-Guanidino-2-oxopentanoate + D-Amino acid (R02924, EC 2.6.1.21). Catalysed by D-alanine transaminase: RZE79_27895.
Indole <=> L-Tryptophan. L-Serine + Indole <=> L-Tryptophan + H2O (R00674, EC 4.2.1.20). Catalysed by tryptophan synthase alpha chain: trpA.
